# Ribosome biogenesis in eukaryotes - Erwinia pyrifoliae Ep1/96
KEGG pathway epy03008
Organism: Erwinia pyrifoliae Ep1/96 (Prokaryotes > Bacteria > Enterobacteria > Erwinia)
The steps and any description are KEGG's general ones. This genome's genes are matched to them by orthology.
Class: Genetic Information Processing > Translation

Ribosomes are the cellular factories responsible for making proteins. In eukaryotes, ribosome biogenesis involves the production and correct assembly of four rRNAs and about 80 ribosomal proteins. It requires hundreds of factors not present in the mature particle. In the absence of these proteins, ribosome biogenesis is stalled and cell growth is terminated even under optimal growth conditions. The primary pre-rRNA transcript is assembled into the 90S pre-ribosome, which contains both 40S and 60S assembly factors. Within this complex, the pre-rRNA is cleaved. pre-60S ribosomes are subjected to several sequential processing steps in the nucleoplasm involving numerous assembly intermediates before it is exported to the cytoplasm and matured into the 60S ribosomal subunit. The pre-40S ribosome is matured to the small ribosomal subunit in the cytoplasm by cleavage.

## Genes
- rnc (EpC_10050): Ribonuclease III [K03685; EC 3.1.26.3]
- orn (EpC_04880): Oligoribonuclease [K13288; EC 3.1.-.-]
